# Cardiolipin Biosynthesis CL(18:1(9Z)/18:1(11Z)/22:6(4Z,7Z,10Z,13Z,16Z,19Z)/18:1(9Z)) (SMP0094505, PW095526)

Organism: Rattus norvegicus
Category: Metabolic

## Summary
Cardiolipin (CL) is an important component of the inner mitochondrial membrane where it constitutes about 20% of the total lipid composition. It is essential for the optimal function of numerous enzymes that are involved in mitochondrial energy metabolism (Wikipedia). Cardiolipin biosynthesis occurs mainly in the mitochondria, but there also exists an alternative synthesis route for CDP-diacylglycerol that takes place in the endoplasmic reticulum. This second route may supplement this pathway. All membrane-localized enzymes are coloured dark green in the image. First, dihydroxyacetone phosphate (or glycerone phosphate) from glycolysis is used by the cytosolic enzyme glycerol-3-phosphate dehydrogenase [NAD(+)] to synthesize sn-glycerol 3-phosphate. Second, the mitochondrial outer membrane enzyme glycerol-3-phosphate acyltransferase esterifies an acyl-group to the sn-1 position of sn-glycerol 3-phosphate to form 1-acyl-sn-glycerol 3-phosphate (lysophosphatidic acid or LPA). Third, the enzyme 1-acyl-sn-glycerol-3-phosphate acyltransferase converts LPA into phosphatidic acid (PA or 1,2-diacyl-sn-glycerol 3-phosphate) by esterifying an acyl-group to the sn-2 position of the glycerol backbone. PA is then transferred to the inner mitochondrial membrane to continue cardiolipin synthesis. Fourth, magnesium-dependent phosphatidate cytidylyltransferase catalyzes the conversion of PA into CDP-diacylglycerol. Fifth, CDP-diacylglycerol--glycerol-3-phosphate 3-phosphatidyltransferase synthesizes phosphatidylglycerophosphate (PGP). Sixth, phosphatidylglycerophosphatase and protein-tyrosine phosphatase dephosphorylates PGP to form phosphatidylglycerol (PG). Last, cardiolipin synthase catalyzes the synthesis of cardiolipin by transferring a phosphatidyl group from a second CDP-diacylglycerol to PG. It requires a divalent metal cation cofactor.

## Steps
1. NADH + Dihydroxyacetone phosphate + Hydrogen Ion => NAD + Glycerol 3-phosphate; catalysed by Glycerol-3-phosphate dehydrogenase [NAD(+)], cytoplasmic (Gpd1l)
2. Oleoyl-CoA + Glycerol 3-phosphate => Coenzyme A + LPA(18:1(9Z)/0:0); catalysed by Glycerol-3-phosphate acyltransferase 2, mitochondrial (Gpat2)
3. LPA(18:1(9Z)/0:0) + cis-Vaccenoyl-CoA => Coenzyme A + PA(18:1(9Z)/18:1(11Z)); catalysed by 1-acylglycerol-3-phosphate O-acyltransferase 1
4. Transport: PA(18:1(9Z)/18:1(11Z)) [Mitochondrial Outer Membrane] => PA(18:1(9Z)/18:1(11Z)) [Mitochondrial Inner Membrane]
5. Cytidine triphosphate + PA(18:1(9Z)/18:1(11Z)) => CDP-DG(18:1(9Z)/18:1(11Z)) + Pyrophosphate; catalysed by Phosphatidate cytidylyltransferase (Cds2); EC 2.7.7.41
6. CDP-DG(18:1(9Z)/18:1(11Z)) + Glycerol 3-phosphate => Cytidine monophosphate + PGP(18:1(9Z)/18:1(11Z)); catalysed by CDP-diacylglycerol--glycerol-3-phosphate 3-phosphatidyltransferase (Pgs1); EC 2.7.8.5
7. Water + PGP(18:1(9Z)/18:1(11Z)) => PG(18:1(9Z)/18:1(11Z)) + Phosphate; catalysed by Phosphatidylglycerophosphatase and protein-tyrosine phosphatase 1 (Ptpmt1)
8. CDP-DG(22:6(4Z,7Z,10Z,13Z,16Z,19Z)/18:1(9Z)) + PG(18:1(9Z)/18:1(11Z)) => CL(18:1(9Z)/18:1(11Z)/22:6(4Z,7Z,10Z,13Z,16Z,19Z)/18:1(9Z)) + Cytidine monophosphate; catalysed by Cardiolipin synthase (CMP-forming) (Crls1)

## Linked pathways
Glycolysis via Dihydroxyacetone phosphate

## Proteins
Phosphatidate cytidylyltransferase (Cds2, G3V8W2); Phosphatidylglycerophosphatase and protein-tyrosine phosphatase 1 (Ptpmt1, G3V7B6); CDP-diacylglycerol--glycerol-3-phosphate 3-phosphatidyltransferase (Pgs1, D4A5W8); Cardiolipin synthase (CMP-forming) (Crls1, Q5U2V5); Glycerol-3-phosphate dehydrogenase [NAD(+)] (Gpd1l, D3ZAP9); Glycerol-3-phosphate acyltransferase 2, mitochondrial (Gpat2, D3ZI76); 1-acylglycerol-3-phosphate O-acyltransferase 1

## Metabolites
CDP-DG(18:1(9Z)/18:1(11Z)); CDP-DG(22:6(4Z,7Z,10Z,13Z,16Z,19Z)/18:1(9Z)); CL(18:1(9Z)/18:1(11Z)/22:6(4Z,7Z,10Z,13Z,16Z,19Z)/18:1(9Z)); Coenzyme A; Cytidine monophosphate; Cytidine triphosphate; Dihydroxyacetone phosphate; Glycerol 3-phosphate; Hydrogen Ion; LPA(18:1(9Z)/0:0); NAD; NADH; Oleoyl-CoA; PA(18:1(9Z)/18:1(11Z)); PG(18:1(9Z)/18:1(11Z)); PGP(18:1(9Z)/18:1(11Z)); Phosphate; Pyrophosphate; Water; cis-Vaccenoyl-CoA